Enterobacter-Hormaechei (paromita98/RECONSTRUCTION-OF-GENOME-SCALE-METABOLIC-MODEL): pyrimidine ribonucleosides degradation
Organism: Enterobacter hormaechei
5 reactions and 2 genes.

1. Cytidine aminohydrolase, EC 3.5.4.5, 3.5.4.14
   H2O + H+ + Cytidine → NH3 + Uridine  (cytosol)
   Genes: NZ_CP035385_1_3177343_3178221
   KEGG R01878; MetaNetX MNXR97039

2. Uridine:phosphate alpha-D-ribosyltransferase, EC 2.4.2.3, 2.4.2.2
   Phosphate + Uridine ⇌ Uracil + Ribose 1-phosphate  (cytosol)
   Genes: NZ_CP035385_1_208290_209048
   KEGG R01876; MetaNetX MNXR103377

3. 5-fluorouridine:phosphate alpha-D-ribosyltransferase, EC 2.4.2.2, 2.4.2.3
   Ribose 1-phosphate + 5-FU ⇌ Phosphate + 5-Fluorouridine  (cytosol)
   KEGG R08229; MetaNetX MNXR111790

4. Deoxycytidine aminohydrolase, EC 3.5.4.5, 3.5.4.14
   H2O + H+ + Deoxycytidine → NH3 + Deoxyuridine  (cytosol)
   Genes: NZ_CP035385_1_3177343_3178221
   KEGG R02485; MetaNetX MNXR97207

5. 5'-deoxy-5-fluorocytidine aminohydrolase, EC 3.5.4.5, 3.5.4.14
   H2O + H+ + 5'-Deoxy-5-fluorocytidine → NH3 + Doxifluridine  (cytosol)
   Genes: NZ_CP035385_1_3177343_3178221
   KEGG R08221; MetaNetX MNXR111785

Genes: NZ_CP035385_1_208290_209048, NZ_CP035385_1_3177343_3178221